Inositol phosphate metabolism in Francisella tularensis subsp. tularensis (strain FSC 198)
Subsystem of Path2Models BMID000000141164, a genome-scale metabolic model of Francisella tularensis subsp. tularensis (strain FSC 198). It holds 5 reactions and 3 genes.
The model assigns no subsystems; reactions are grouped by the KEGG pathway of their KEGG reaction, so a group may be only a fragment of its pathway. Arrows are two-way because the pipeline did not curate directions.

1. D-glyceraldehyde-3-phosphate aldose-ketose-isomerase, EC 5.3.1.1
   glycerone phosphate ⇌ D-glyceraldehyde 3-phosphate  (intracellular)
   Genes: FTF0080

2. 1D-myo-Inositol 3-phosphate phosphohydrolase, EC 3.1.3.25
   H2O + 1D-myo-inositol 3-phosphate(2-) ⇌ myo-inositol + phosphate  (intracellular)
   Genes: FTF1382

3. 1D-myo-Inositol 4-phosphate phosphohydrolase, EC 3.1.3.25
   H2O + 1D-myo-inositol 4-phosphate(2-) ⇌ myo-inositol + phosphate  (intracellular)
   Genes: FTF1382

4. 1D-myo-Inositol 1-phosphate phosphohydrolase, EC 3.1.3.25
   H2O + 1D-myo-inositol 1-phosphate(2-) ⇌ myo-inositol + phosphate  (intracellular)
   Genes: FTF1382

5. 1-Phosphatidyl-D-myo-inositol inositolphosphohydrolase, EC 3.1.4.3, 4.6.1.13
   H2O + a 1-phosphatidyl-1D-myo-inositol ⇌ 1,2-diacyl-sn-glycerol + 1D-myo-inositol 1-phosphate(2-)  (intracellular)
   Genes: FTF0221